Metabolic pathways - Paenibacillus sophorae (part 8 of 8)
KEGG pathway psop01100
Organism: Paenibacillus sophorae (Prokaryotes > Bacteria > Bacilli > Paenibacillus)
Derived from the reference map by orthology, which does not show that the pathway is active here.

Further reactions
- ADP-ribose <=> D-Ribose 5-phosphate. ADP-ribose + H2O <=> AMP + D-Ribose 5-phosphate (R01054, EC 3.6.1.13, 3.6.1.-). Catalysed by ADP-ribose diphosphatase: KP014_22780, KP014_27510.
- Butanal <=> Butanoyl-CoA. Butanal + CoA + NAD+ <=> Butanoyl-CoA + NADH + H+ (R01172, EC 1.2.1.10). Catalysed by acetaldehyde dehydrogenase / alcohol dehydrogenase: adhE.
- O-Acetyl-L-homoserine <=> L-Homocysteine. O-Acetyl-L-homoserine + Hydrogen sulfide <=> L-Homocysteine + Acetate (R01287, EC 2.5.1.49). Catalysed by O-acetylhomoserine (thiol)-lyase: KP014_19370, KP014_27335.
- 2-Oxosuccinamate <=> Oxaloacetate. 2-Oxosuccinamate + H2O <=> Oxaloacetate + Ammonia (R00348, EC 3.5.1.3). Catalysed by omega-amidase: KP014_05985.
- Acyl-[acyl-carrier protein] <=> trans-2,3-Dehydroacyl-[acyl-carrier protein]. Acyl-[acyl-carrier protein] + NADP+ <=> trans-2,3-Dehydroacyl-[acyl-carrier protein] + NADPH + H+ (R01404, EC 1.3.1.10). Catalysed by enoyl-[acyl-carrier protein] reductase I: fabI.
- Cob(I)alamin <=> Cobamide coenzyme. ATP + Cob(I)alamin <=> Triphosphate + Cobamide coenzyme (R01492, EC 2.5.1.17). Catalysed by cob(I)alamin adenosyltransferase: KP014_11830; cob(I)alamin adenosyltransferase: cobO.
- Deoxycytidine <=> dCMP. dCMP + H2O <=> Deoxycytidine + Orthophosphate (R01664, EC 3.1.3.5). Catalysed by 5'-nucleotidase: KP014_12160; 2',3'-cyclic-nucleotide 2'-phosphodiesterase / 3'-nucleotidase / 5'-nucleotidase: KP014_11365.
- Deoxycytidine <=> dCMP. ATP + Deoxycytidine <=> ADP + dCMP (R01666, EC 2.7.1.74). Catalysed by deoxyadenosine/deoxycytidine kinase: KP014_13115.
- (R)-S-Lactoylglutathione <=> (R)-Lactate. (R)-S-Lactoylglutathione + H2O <=> Glutathione + (R)-Lactate (R01736, EC 3.1.2.6). Catalysed by hydroxyacylglutathione hydrolase: KP014_27130.
- 2-Keto-D-gluconic acid <=> D-Gluconic acid. D-Gluconic acid + NADP+ <=> 2-Keto-D-gluconic acid + NADPH + H+ (R01739, EC 1.1.1.215). Catalysed by glyoxylate/hydroxypyruvate/2-ketogluconate reductase: KP014_02195, KP014_11145.
- O-Acetyl-L-homoserine <=> L-Homoserine. Acetyl-CoA + L-Homoserine <=> CoA + O-Acetyl-L-homoserine (R01776, EC 2.3.1.31). Catalysed by homoserine O-succinyltransferase/O-acetyltransferase: metA.
- O-Acetyl-L-homoserine <=> L-Homocysteine. O-Acetyl-L-homoserine + Thiosulfate + Thioredoxin + H+ <=> L-Homocysteine + Sulfite + Thioredoxin disulfide + Acetate (R02026). Catalysed by cystathionine gamma-synthase: KP014_11875; O-acetylhomoserine (thiol)-lyase: KP014_19370, KP014_27335.
- Imidazole-4-acetaldehyde <=> Imidazole-4-acetate. Imidazole-4-acetaldehyde + NAD+ + H2O <=> Imidazole-4-acetate + NADH + H+ (R04065, EC 1.2.1.3). Catalysed by aldehyde dehydrogenase (NAD+): KP014_04970.
- D-Mannitol 1-phosphate <=> D-Fructose 6-phosphate. D-Mannitol 1-phosphate + NAD+ <=> D-Fructose 6-phosphate + NADH + H+ (R00758, EC 1.1.1.17). Catalysed by mannitol-1-phosphate 5-dehydrogenase: KP014_11170, KP014_23535.
- (S)-Lactaldehyde <=> Methylglyoxal. (S)-Lactaldehyde + NADP+ <=> Methylglyoxal + NADPH + H+ (R02260, EC 1.1.1.283). Catalysed by methylglyoxal/glyoxal reductase: KP014_04320, KP014_13425, KP014_14370, KP014_25235.
- (S)-Lactaldehyde <=> Methylglyoxal. (S)-Lactaldehyde + NAD+ <=> Methylglyoxal + NADH + H+ (R10715, EC 1.1.1.6). Catalysed by glycerol dehydrogenase: KP014_00560, KP014_26595.
- Nicotinamide-beta-riboside <=> Nicotinamide. Nicotinamide-beta-riboside + Orthophosphate <=> Nicotinamide + alpha-D-Ribose 1-phosphate (R02294, EC 2.4.2.1). Catalysed by purine-nucleoside phosphorylase: KP014_22740, KP014_22745.
- Nicotinamide-beta-riboside <=> Nicotinamide D-ribonucleotide. Nicotinamide D-ribonucleotide + H2O <=> Nicotinamide-beta-riboside + Orthophosphate (R02323, EC 3.1.3.5). Catalysed by 5'-nucleotidase: KP014_12160; 2',3'-cyclic-nucleotide 2'-phosphodiesterase / 3'-nucleotidase / 5'-nucleotidase: KP014_11365.
- Nicotinamide D-ribonucleotide <=> NAD+. NAD+ + H2O <=> AMP + Nicotinamide D-ribonucleotide (R00103, EC 3.6.1.22). Catalysed by NAD+ diphosphatase: nudC.
- Nicotinamide D-ribonucleotide <=> NAD+. ATP + Nicotinamide D-ribonucleotide <=> Diphosphate + NAD+ (R00137, EC 2.7.7.18). Catalysed by nicotinate-nucleotide adenylyltransferase: KP014_11235.
- Deoxycytidine <=> Deoxyuridine. Deoxycytidine + H2O <=> Deoxyuridine + Ammonia (R02485, EC 3.5.4.5). Catalysed by cytidine deaminase: KP014_24245.
- Deoxyuridine <=> dUMP. ATP + Deoxyuridine <=> ADP + dUMP (R02099, EC 2.7.1.21). Catalysed by thymidine kinase: KP014_22870.
- Deoxyuridine <=> dUMP. dUMP + H2O <=> Deoxyuridine + Orthophosphate (R02102, EC 3.1.3.5). Catalysed by 5'-nucleotidase: KP014_12160; 2',3'-cyclic-nucleotide 2'-phosphodiesterase / 3'-nucleotidase / 5'-nucleotidase: KP014_11365.
- Deoxyuridine <=> Uracil. Deoxyuridine + Orthophosphate <=> Uracil + 2-Deoxy-D-ribose 1-phosphate (R02484, EC 2.4.2.2, 2.4.2.1). Catalysed by pyrimidine-nucleoside phosphorylase: KP014_22735; purine-nucleoside phosphorylase: KP014_22740, KP014_22745.
- (R)-S-Lactoylglutathione <=> Methylglyoxal. (R)-S-Lactoylglutathione <=> Glutathione + Methylglyoxal (R02530, EC 4.4.1.5). Catalysed by lactoylglutathione lyase: KP014_02985, KP014_26920.
- Mannitol <=> D-Mannitol 1-phosphate. Protein N(pi)-phospho-L-histidine + Mannitol <=> Protein histidine + D-Mannitol 1-phosphate (R02704, EC 2.7.1.197). Catalysed by mannitol PTS system EIIA component: KP014_11165; mannitol PTS system EIICBA or EIICB component: KP014_11155.
- beta-D-Fructose 6-phosphate <=> alpha-D-Glucose 6-phosphate. alpha-D-Glucose 6-phosphate <=> beta-D-Fructose 6-phosphate (R02740, EC 5.3.1.9). Catalysed by glucose-6-phosphate isomerase: KP014_09955.
- 2-Deoxy-D-ribose 1-phosphate <=> 2-Deoxy-D-ribose 5-phosphate (R02749, EC 5.4.2.7). Catalysed by phosphopentomutase: deoB.
- 2-Deoxy-D-ribose 5-phosphate <=> D-Glyceraldehyde 3-phosphate. 2-Deoxy-D-ribose 5-phosphate <=> D-Glyceraldehyde 3-phosphate + Acetaldehyde (R01066, EC 4.1.2.4). Catalysed by deoxyribose-phosphate aldolase: deoC (KP014_27340).
- 3-Oxoacyl-[acyl-carrier protein] <=> (3R)-3-Hydroxyacyl-[acyl-carrier protein]. (3R)-3-Hydroxyacyl-[acyl-carrier protein] + NADP+ <=> 3-Oxoacyl-[acyl-carrier protein] + NADPH + H+ (R02767, EC 1.1.1.100). Catalysed by 3-oxoacyl-[acyl-carrier protein] reductase: KP014_01750, KP014_02460, KP014_02630, KP014_05710, KP014_10910, KP014_11510, KP014_12875, KP014_14730, fabG, KP014_25850, KP014_27635.
- (3R)-3-Hydroxyacyl-[acyl-carrier protein] <=> trans-2,3-Dehydroacyl-[acyl-carrier protein]. (3R)-3-Hydroxyacyl-[acyl-carrier protein] <=> trans-2,3-Dehydroacyl-[acyl-carrier protein] + H2O (R10208, EC 4.2.1.59). Catalysed by 3-hydroxyacyl-[acyl-carrier-protein] dehydratase: fabZ.
- UDP-N-acetylmuramoyl-L-alanine <=> UDP-N-acetylmuramoyl-L-alanyl-D-glutamate. ATP + UDP-N-acetylmuramoyl-L-alanine + D-Glutamate <=> ADP + Orthophosphate + UDP-N-acetylmuramoyl-L-alanyl-D-glutamate (R02783, EC 6.3.2.9). Catalysed by UDP-N-acetylmuramoylalanine--D-glutamate ligase: KP014_23990.
- UDP-N-acetylmuramoyl-L-alanyl-gamma-D-glutamyl-L-lysine <=> UDPMurNAc(oyl-L-Ala-D-gamma-Glu-L-Lys-D-Ala-D-Ala). ATP + UDP-N-acetylmuramoyl-L-alanyl-gamma-D-glutamyl-L-lysine + D-Alanyl-D-alanine <=> ADP + Orthophosphate + UDPMurNAc(oyl-L-Ala-D-gamma-Glu-L-Lys-D-Ala-D-Ala) (R04573, EC 6.3.2.10). Catalysed by UDP-N-acetylmuramoyl-tripeptide--D-alanyl-D-alanine ligase: KP014_24000.
- UDPMurNAc(oyl-L-Ala-D-gamma-Glu-L-Lys-D-Ala-D-Ala) <=> MurAc(oyl-L-Ala-D-gamma-Glu-L-Lys-D-Ala-D-Ala)-diphospho-undecaprenol. UDPMurNAc(oyl-L-Ala-D-gamma-Glu-L-Lys-D-Ala-D-Ala) + di-trans,poly-cis-Undecaprenyl phosphate <=> UMP + MurAc(oyl-L-Ala-D-gamma-Glu-L-Lys-D-Ala-D-Ala)-diphospho-undecaprenol (R05629, EC 2.7.8.13). Catalysed by phospho-N-acetylmuramoyl-pentapeptide-transferase: mraY.
- MurAc(oyl-L-Ala-D-gamma-Glu-L-Lys-D-Ala-D-Ala)-diphospho-undecaprenol <=> Undecaprenyl-diphospho-N-acetylmuramoyl-(N-acetylglucosamine)-L-alanyl-gamma-D-glutamyl-L-lysyl-D-alanyl-D-alanine. MurAc(oyl-L-Ala-D-gamma-Glu-L-Lys-D-Ala-D-Ala)-diphospho-undecaprenol + UDP-N-acetyl-alpha-D-glucosamine <=> Undecaprenyl-diphospho-N-acetylmuramoyl-(N-acetylglucosamine)-L-alanyl-gamma-D-glutamyl-L-lysyl-D-alanyl-D-alanine + UDP (R05662, EC 2.4.1.227). Catalysed by UDP-N-acetylglucosamine--N-acetylmuramyl-(pentapeptide) pyrophosphoryl-undecaprenol N-acetylglucosamine transferase: KP014_10035, murG.
- XTP <=> Xanthosine 5'-phosphate. XTP + H2O <=> Xanthosine 5'-phosphate + Diphosphate (R02720, EC 3.6.1.66). Catalysed by XTP/dITP diphosphohydrolase: KP014_25255.
- Pantetheine <=> Pantetheine 4'-phosphate. ATP + Pantetheine <=> ADP + Pantetheine 4'-phosphate (R02971, EC 2.7.1.33). Catalysed by type III pantothenate kinase: KP014_03570.
- 3-Mercaptolactate <=> Mercaptopyruvate. 3-Mercaptolactate + NAD+ <=> Mercaptopyruvate + NADH + H+ (R03104, EC 1.1.1.27). Catalysed by L-lactate dehydrogenase: KP014_05130, KP014_18590.
- UDP-N-acetylmuramoyl-L-alanine <=> UDP-N-acetylmuramate. ATP + UDP-N-acetylmuramate + L-Alanine <=> ADP + Orthophosphate + UDP-N-acetylmuramoyl-L-alanine (R03193, EC 6.3.2.8). Catalysed by UDP-N-acetylmuramate--alanine ligase: murC (KP014_24940).
- O-Acetyl-L-homoserine <=> L-Cystathionine. O-Acetyl-L-homoserine + L-Cysteine <=> L-Cystathionine + Acetate (R03217, EC 2.5.1.48). Catalysed by cystathionine gamma-synthase: KP014_11875.
- 4-Trimethylammoniobutanal <=> 4-Trimethylammoniobutanoate. 4-Trimethylammoniobutanal + NAD+ + H2O <=> 4-Trimethylammoniobutanoate + NADH + H+ (R03283, EC 1.2.1.3). Catalysed by aldehyde dehydrogenase (NAD+): KP014_04970.
- 3-Hydroxyphenylacetate <=> 3,4-Dihydroxyphenylacetate. 3-Hydroxyphenylacetate + Oxygen + NADH + H+ <=> 3,4-Dihydroxyphenylacetate + NAD+ + H2O (R03299, EC 1.14.14.9). Catalysed by 4-hydroxyphenylacetate 3-monooxygenase: KP014_04835.
- 2-Carboxy-2,5-dihydro-5-oxofuran-2-acetate <=> 2-Oxo-2,3-dihydrofuran-5-acetate. 2-Carboxy-2,5-dihydro-5-oxofuran-2-acetate <=> 2-Oxo-2,3-dihydrofuran-5-acetate + CO2 (R03470, EC 4.1.1.44). Catalysed by 4-carboxymuconolactone decarboxylase: KP014_05725, KP014_07045, KP014_13270, KP014_17490, KP014_23885.
- 2',3'-Cyclic AMP <=> 3'-AMP. 2',3'-Cyclic AMP + H2O <=> 3'-AMP (R03537, EC 3.1.4.16). Catalysed by 2',3'-cyclic-nucleotide 2'-phosphodiesterase / 3'-nucleotidase / 5'-nucleotidase: KP014_11365; 2',3'-cyclic-nucleotide 2'-phosphodiesterase: KP014_19445.
- 3'-AMP <=> Adenosine. 3'-AMP + H2O <=> Adenosine + Orthophosphate (R01562, EC 3.1.3.6). Catalysed by 2',3'-cyclic-nucleotide 2'-phosphodiesterase / 3'-nucleotidase / 5'-nucleotidase: KP014_11365.
- 2',3'-Cyclic UMP <=> 3'-UMP. 2',3'-Cyclic UMP + H2O <=> 3'-UMP (R03538, EC 3.1.4.16). Catalysed by 2',3'-cyclic-nucleotide 2'-phosphodiesterase / 3'-nucleotidase / 5'-nucleotidase: KP014_11365; 2',3'-cyclic-nucleotide 2'-phosphodiesterase: KP014_19445.
- 3'-UMP <=> Uridine. 3'-UMP + H2O <=> Uridine + Orthophosphate (R01877, EC 3.1.3.6). Catalysed by 2',3'-cyclic-nucleotide 2'-phosphodiesterase / 3'-nucleotidase / 5'-nucleotidase: KP014_11365.
- Carbamate <=> Carbamoyl phosphate. ATP + Carbamate <=> ADP + Carbamoyl phosphate (R01395, EC 6.3.5.5). Catalysed by carbamoyl-phosphate synthase large subunit: carB; carbamoyl-phosphate synthase small subunit: carA.
- D-Allose 6-phosphate <=> D-Allulose 6-phosphate (R09030, EC 5.3.1.6). Catalysed by ribose 5-phosphate isomerase B: KP014_09145.
- L-Selenocysteine <=> L-Alanine + Hydrogen selenide. L-Selenocysteine + Reduced acceptor <=> Hydrogen selenide + L-Alanine + Acceptor (R03599, EC 4.4.1.16). Catalysed by cysteine desulfurase / selenocysteine lyase: KP014_06440, KP014_12105.
- Hydrogen selenide <=> Selenophosphoric acid. ATP + Hydrogen selenide + H2O <=> AMP + Selenophosphoric acid + Orthophosphate (R03595, EC 2.7.9.3). Catalysed by selenide, water dikinase: selD (KP014_17015).
- Selenophosphoric acid <=> L-Selenocysteinyl-tRNA(Sec). L-Seryl-tRNA(Sec) + Selenophosphoric acid <=> L-Selenocysteinyl-tRNA(Sec) + Orthophosphate (R08219, EC 2.9.1.1). Catalysed by L-seryl-tRNA(Ser) seleniumtransferase: KP014_04200.
- Glutaminyl-tRNA <=> L-Glutamine. ATP + L-Glutamine + tRNA(Gln) <=> AMP + Diphosphate + Glutaminyl-tRNA (R03652, EC 6.1.1.18). Catalysed by glutaminyl-tRNA synthetase: KP014_01225.
- Phylloquinone <=> Phylloquinol. Phylloquinone + NADH + H+ <=> Phylloquinol + NAD+ (R03816, EC 1.6.5.2). Catalysed by NAD(P)H dehydrogenase (quinone): KP014_02160; NAD(P)H dehydrogenase (quinone): KP014_12520.
- Glutaminyl-tRNA <=> L-Glutamyl-tRNA(Gln). Glutaminyl-tRNA + L-Glutamate + Orthophosphate + ADP <=> L-Glutamyl-tRNA(Gln) + L-Glutamine + ATP + H2O (R03905, EC 6.3.5.7). Catalysed by aspartyl-tRNA(Asn)/glutamyl-tRNA(Gln) amidotransferase subunit A: gatA (KP014_27080); aspartyl-tRNA(Asn)/glutamyl-tRNA(Gln) amidotransferase subunit B: gatB (KP014_27075); aspartyl-tRNA(Asn)/glutamyl-tRNA(Gln) amidotransferase subunit C: gatC (KP014_27085).
- L-Glutamyl-tRNA(Gln) <=> L-Glutamate. ATP + L-Glutamate + tRNA(Gln) <=> AMP + Diphosphate + L-Glutamyl-tRNA(Gln) (R03651, EC 6.1.1.24). Catalysed by nondiscriminating glutamyl-tRNA synthetase: gltX.
- 2',3'-Cyclic CMP <=> 3'-CMP. 2',3'-Cyclic CMP + H2O <=> 3'-CMP (R03929, EC 3.1.4.16). Catalysed by 2',3'-cyclic-nucleotide 2'-phosphodiesterase / 3'-nucleotidase / 5'-nucleotidase: KP014_11365; 2',3'-cyclic-nucleotide 2'-phosphodiesterase: KP014_19445.
- 3'-CMP <=> Cytidine. 3'-CMP + H2O <=> Cytidine + Orthophosphate (R02370, EC 3.1.3.6). Catalysed by 2',3'-cyclic-nucleotide 2'-phosphodiesterase / 3'-nucleotidase / 5'-nucleotidase: KP014_11365.
- Globoside <=> alpha-D-Galactosyl-(1->4)-beta-D-galactosyl-(1->4)-beta-D-glucosyl-(1<->1)-ceramide. alpha-D-Galactosyl-(1->4)-beta-D-galactosyl-(1->4)-beta-D-glucosyl-(1<->1)-ceramide + N-Acetyl-D-galactosamine <=> Globoside + H2O (R04184, EC 3.2.1.52). Catalysed by hexosaminidase: KP014_04210.
- alpha-D-Galactosyl-(1->4)-beta-D-galactosyl-(1->4)-beta-D-glucosyl-(1<->1)-ceramide <=> Lactosylceramide. alpha-D-Galactosyl-(1->4)-beta-D-galactosyl-(1->4)-beta-D-glucosyl-(1<->1)-ceramide + H2O <=> D-Galactose + Lactosylceramide (R03618, EC 3.2.1.22). Catalysed by alpha-galactosidase: KP014_17030; alpha-galactosidase: KP014_07220, KP014_11350.
- N-Acetyl-D-galactosaminyl-(N-acetylneuraminyl)-D-galactosyl-D-glucosylceramide <=> GM3. N-Acetyl-D-galactosaminyl-(N-acetylneuraminyl)-D-galactosyl-D-glucosylceramide + H2O <=> GM3 + N-Acetyl-D-galactosamine (R04586, EC 3.2.1.52). Catalysed by hexosaminidase: KP014_04210.
- 5-Hydroxyindoleacetaldehyde <=> 5-Hydroxyindoleacetate. 5-Hydroxyindoleacetaldehyde + NAD+ + H2O <=> 5-Hydroxyindoleacetate + H+ + NADH (R04903, EC 1.2.1.3). Catalysed by aldehyde dehydrogenase (NAD+): KP014_04970.
- L-Selenocysteine <=> L-Selenocystathionine. O-Phosphorylhomoserine + L-Selenocysteine <=> L-Selenocystathionine + Orthophosphate (R04944, EC 2.5.1.48). Catalysed by cystathionine gamma-synthase: KP014_11875.
- L-Selenocystathionine <=> Selenohomocysteine. L-Selenocystathionine + H2O <=> Selenohomocysteine + Ammonia + Pyruvate (R04941, EC 4.4.1.13). Catalysed by cysteine-S-conjugate beta-lyase: KP014_13485, KP014_13825, KP014_14395.
- Selenohomocysteine <=> L-Selenomethionine. Selenohomocysteine + 5-Methyltetrahydropteroyltri-L-glutamate <=> L-Selenomethionine + Tetrahydropteroyltri-L-glutamate (R09365, EC 2.1.1.13, 2.1.1.14). Catalysed by 5-methyltetrahydrofolate--homocysteine methyltransferase: metH; 5-methyltetrahydropteroyltriglutamate--homocysteine methyltransferase: metE; methionine synthase / methylenetetrahydrofolate reductase (NADH): KP014_15930.
- L-Selenomethionine <=> Methaneselenol. L-Selenomethionine + H2O <=> Methaneselenol + Ammonia + 2-Oxobutanoate (R04770, EC 4.4.1.11). Catalysed by methionine-gamma-lyase: KP014_08635.
- L-Selenomethionine <=> Selenomethionyl-tRNA(Met). ATP + L-Selenomethionine + tRNA(Met) <=> AMP + Diphosphate + Selenomethionyl-tRNA(Met) (R04773, EC 6.1.1.10). Catalysed by methionyl-tRNA synthetase: metG (KP014_23185).
- L-Selenocysteine <=> L-Selenocystathionine. O-Succinyl-L-homoserine + L-Selenocysteine <=> L-Selenocystathionine + Succinate (R04946, EC 2.5.1.48). Catalysed by cystathionine gamma-synthase: KP014_11875.
- GA2 <=> Lactosylceramide. GA2 + H2O <=> Lactosylceramide + N-Acetyl-D-galactosamine (R03492, EC 3.2.1.52). Catalysed by hexosaminidase: KP014_04210.
- 2',3'-Cyclic GMP <=> Guanosine 3'-phosphate. 2',3'-Cyclic GMP + H2O <=> Guanosine 3'-phosphate (R05135, EC 3.1.4.16). Catalysed by 2',3'-cyclic-nucleotide 2'-phosphodiesterase / 3'-nucleotidase / 5'-nucleotidase: KP014_11365; 2',3'-cyclic-nucleotide 2'-phosphodiesterase: KP014_19445.
- Guanosine 3'-phosphate <=> Guanosine. Guanosine 3'-phosphate + H2O <=> Guanosine + Orthophosphate (R02148, EC 3.1.3.6). Catalysed by 2',3'-cyclic-nucleotide 2'-phosphodiesterase / 3'-nucleotidase / 5'-nucleotidase: KP014_11365.
- trans-3-Chloroacrylic acid <=> trans-3-Chloroallyl aldehyde. trans-3-Chloroallyl aldehyde + H2O <=> trans-3-Chloroacrylic acid + 2 H+ (R05237, EC 1.2.1.3). Catalysed by aldehyde dehydrogenase (NAD+): KP014_04970.
- trans-3-Chloroallyl aldehyde <=> trans-3-Chloro-2-propene-1-ol. trans-3-Chloro-2-propene-1-ol + NAD+ <=> trans-3-Chloroallyl aldehyde + NADH + H+ (R05233, EC 1.1.1.1). Catalysed by alcohol dehydrogenase: KP014_26905; acetaldehyde dehydrogenase / alcohol dehydrogenase: adhE; alcohol dehydrogenase: yiaY.
- cis-3-Chloroacrylic acid <=> cis-3-Chloroallyl aldehyde. cis-3-Chloroallyl aldehyde + H2O <=> cis-3-Chloroacrylic acid + 2 H+ (R05238, EC 1.2.1.3). Catalysed by aldehyde dehydrogenase (NAD+): KP014_04970.
- cis-3-Chloroallyl aldehyde <=> cis-3-Chloro-2-propene-1-ol. cis-3-Chloro-2-propene-1-ol + NAD+ <=> cis-3-Chloroallyl aldehyde + NADH + H+ (R05234, EC 1.1.1.1). Catalysed by alcohol dehydrogenase: KP014_26905; acetaldehyde dehydrogenase / alcohol dehydrogenase: adhE; alcohol dehydrogenase: yiaY.
- Chloroacetic acid <=> Chloroacetaldehyde. Chloroacetaldehyde + NAD+ + H2O <=> Chloroacetic acid + NADH + H+ (R05286, EC 1.2.1.3). Catalysed by aldehyde dehydrogenase (NAD+): KP014_04970.
- Chloroacetic acid <=> Glycolate. Chloroacetic acid + H2O <=> Glycolate + Hydrochloric acid (R05287, EC 3.8.1.2). Catalysed by 2-haloacid dehalogenase: KP014_08145.
- D-Sorbitol <=> Sorbitol 6-phosphate. Protein N(pi)-phospho-L-histidine + D-Sorbitol <=> Protein histidine + Sorbitol 6-phosphate (R05820, EC 2.7.1.198). Catalysed by glucitol/sorbitol PTS system EIIA component: KP014_09330; glucitol/sorbitol PTS system EIIB component: KP014_09325; glucitol/sorbitol PTS system EIIC component: KP014_09320.
- Sorbitol 6-phosphate <=> D-Fructose 6-phosphate. Sorbitol 6-phosphate + NAD+ <=> D-Fructose 6-phosphate + NADH + H+ (R07133, EC 1.1.1.140). Catalysed by sorbitol-6-phosphate 2-dehydrogenase: srlD (KP014_09335).
- (R)-Lipoate <=> Lipoyl-AMP. ATP + (R)-Lipoate <=> Diphosphate + Lipoyl-AMP (R07770, EC 6.3.1.20). Catalysed by lipoate---protein ligase: KP014_10125.
- 1D-chiro-Inositol <=> 1-Keto-D-chiro-inositol. 1D-chiro-Inositol + NAD+ <=> 1-Keto-D-chiro-inositol + NADH + H+ (R09951, EC 1.1.1.369). Catalysed by myo-inositol 2-dehydrogenase / D-chiro-inositol 1-dehydrogenase: KP014_01400.
- scyllo-Inositol <=> 2,4,6/3,5-Pentahydroxycyclohexanone. scyllo-Inositol + NADP+ <=> 2,4,6/3,5-Pentahydroxycyclohexanone + NADPH + H+ (R09954, EC 1.1.1.-). Catalysed by scyllo-inositol 2-dehydrogenase (NADP+): KP014_07910.
- Linamarin <=> Acetone cyanohydrin. Linamarin + H2O <=> Acetone cyanohydrin + beta-D-Glucose (R10040, EC 3.2.1.21). Catalysed by beta-glucosidase: KP014_10725, KP014_21600; beta-glucosidase: KP014_11575.
- Maltose 6'-phosphate <=> Maltose. Maltose 6'-phosphate + H2O <=> Maltose + Orthophosphate (R10486, EC 3.1.3.90). Catalysed by maltose 6'-phosphate phosphatase: KP014_17045.
- Propane-1,2-diol <=> Hydroxyacetone. Propane-1,2-diol + NAD+ <=> Hydroxyacetone + NADH + H+ (R10717, EC 1.1.1.6). Catalysed by glycerol dehydrogenase: KP014_00560, KP014_26595.
- (S)-2-Aminobutanoate <=> 2-Oxobutanoate. (S)-2-Aminobutanoate + 2-Oxoglutarate <=> 2-Oxobutanoate + L-Glutamate (R10991, EC 2.6.1.42). Catalysed by branched-chain amino acid aminotransferase: ilvE.
- (S)-2-Aminobutanoate <=> 2-Oxobutanoate. L-Alanine + 2-Oxobutanoate <=> Pyruvate + (S)-2-Aminobutanoate (R10992, EC 2.6.1.44). Catalysed by alanine-glyoxylate transaminase / (R)-3-amino-2-methylpropionate-pyruvate transaminase: KP014_05440.
- (R)-Lipoate <=> Enzyme N6-(lipoyl)lysine. ATP + (R)-Lipoate + [Lipoyl-carrier protein]-L-lysine <=> Protein N6-(lipoyl)lysine + AMP + Diphosphate (R11143, EC 6.3.1.20). Catalysed by lipoate---protein ligase: KP014_10125.
- Dextran <=> Isomaltose (R11309, EC 3.2.1.11). Catalysed by dextranase: KP014_06025, KP014_15240.
- Isomaltose <=> D-Glucose. Isomaltose + H2O <=> alpha-D-Glucose + D-Glucose (R01718, EC 3.2.1.10). Catalysed by oligo-1,6-glucosidase: KP014_00355, KP014_05695, KP014_08870.
- Oxamate <=> Oxalate. Oxamate + H2O <=> Oxalate + Ammonia (R11617, EC 3.5.1.126). Catalysed by oxamate amidohydrolase: ggt (KP014_10505).
- Acyl-[acyl-carrier protein] <=> Acyl phosphate. Acyl-[acyl-carrier protein] + Orthophosphate <=> Acyl phosphate + Acyl-carrier protein (R12240, EC 2.3.1.274). Catalysed by phosphate acyltransferase: plsX (KP014_16705).
- (R)-Lipoate <=> Lipoylprotein. ATP + (R)-Lipoate + Glycine cleavage system H <=> Lipoylprotein + AMP + Diphosphate (R12433, EC 6.3.1.20). Catalysed by lipoate---protein ligase: KP014_10125.
- Dihydrolipoate <=> Dihydrolipoyl-AMP. ATP + Dihydrolipoate <=> Dihydrolipoyl-AMP + Diphosphate (R12434). Catalysed by lipoate---protein ligase: KP014_10125.
- Daidzin <=> Daidzein. Daidzin + H2O <=> Daidzein + beta-D-Glucose (R13051, EC 3.2.1.21). Catalysed by beta-glucosidase: KP014_10725, KP014_21600; beta-glucosidase: KP014_11575.
- D-Cysteate <=> Pyruvate. D-Cysteate + H2O <=> Pyruvate + HSO3- + Ammonia (R13759). Catalysed by L-cysteate sulfo-lyase: KP014_17645.
- Acyl-[acyl-carrier protein] + Malonyl-[acyl-carrier protein] <=> 3-Oxoacyl-[acyl-carrier protein] + CO2 + Acyl-carrier protein (R02768, EC 2.3.1.179). Catalysed by 3-oxoacyl-[acyl-carrier-protein] synthase II: fabF.

Other genes on the map
- atpB (KP014_01070): F0F1 ATP synthase subunit A [K02108]
- atpF (KP014_01060): F0F1 ATP synthase subunit B [K02109]
- atpE (KP014_01065): F0F1 ATP synthase subunit C [K02110]
- atpA (KP014_01050): F0F1 ATP synthase subunit alpha [K02111; EC 7.1.2.2, 7.2.2.1]
- atpD (KP014_01040): F0F1 ATP synthase subunit beta [K02112; EC 7.1.2.2, 7.2.2.1]
- KP014_01055: F0F1 ATP synthase subunit delta [K02113]
- KP014_01035: F0F1 ATP synthase subunit epsilon [K02114]
- KP014_01045: F0F1 ATP synthase subunit gamma [K02115]
- ctaD (KP014_05565): cytochrome c oxidase subunit I [K02274; EC 7.1.1.9]
- coxB (KP014_05560): cytochrome c oxidase subunit II [K02275; EC 7.1.1.9]
- KP014_13900: cupredoxin domain-containing protein [K02275; EC 7.1.1.9]
- KP014_17550: cupredoxin domain-containing protein [K02275; EC 7.1.1.9]
- KP014_05570: cytochrome (ubi)quinol oxidase subunit III [K02276; EC 7.1.1.9]
- KP014_05575: cytochrome C oxidase subunit IV family protein [K02277; EC 7.1.1.9]
- nagB (KP014_25455): glucosamine-6-phosphate deaminase [K02564; EC 3.5.99.6]
- KP014_15780: transglycosylase domain-containing protein [K03693]
- KP014_05460: FAD-dependent oxidoreductase [K03885; EC 1.6.5.9]
- KP014_26050: NAD(P)/FAD-dependent oxidoreductase [K03885; EC 1.6.5.9]
- KP014_26235: NAD(P)/FAD-dependent oxidoreductase [K03885; EC 1.6.5.9]
- KP014_22210: ubiquinol-cytochrome c reductase iron-sulfur subunit [K03886; EC 7.1.1.8]
- KP014_22205: cytochrome b6 [K03887; EC 7.1.1.8]
- KP014_22200: c-type cytochrome [K03888; EC 7.1.1.8]
- KP014_03660: D-alanyl-D-alanine carboxypeptidase [K07258; EC 3.4.16.4]
- KP014_22545: D-alanyl-D-alanine carboxypeptidase [K07258; EC 3.4.16.4]
- KP014_22720: D-alanyl-D-alanine carboxypeptidase [K07258; EC 3.4.16.4]
- KP014_01300: D-alanyl-D-alanine carboxypeptidase family protein [K07260; EC 3.4.17.14]
- KP014_24010: stage V sporulation protein D [K08384]
- KP014_24015: PASTA domain-containing protein [K08724]
- KP014_10055: aminotransferase class I/II-fold pyridoxal phosphate-dependent enzyme [K08969; EC 2.6.1.117]
- KP014_00405: PBP1A family penicillin-binding protein [K12555; EC 2.4.99.28, 3.4.16.4]
- KP014_19180: PBP1A family penicillin-binding protein [K12555; EC 2.4.99.28, 3.4.16.4]
- KP014_14535: D-alanyl-D-alanine carboxypeptidase family protein [K18866; EC 3.4.13.22, 3.4.17.14]
- KP014_03790: PBP1A family penicillin-binding protein [K21464; EC 2.4.99.28, 3.4.16.4]

Modules complete in this genome
- Lysine biosynthesis, DAP aminotransferase pathway, aspartate => lysine (M00527)
- Valine/isoleucine biosynthesis, pyruvate => valine / 2-oxobutanoate => isoleucine (M00019)
- Serine biosynthesis, glycerate-3P => serine (M00020)
- Cysteine biosynthesis, serine => cysteine (M00021)
- Shikimate pathway, phosphoenolpyruvate + erythrose-4P => chorismate (M00022)
- Riboflavin biosynthesis, plants and bacteria, GTP => riboflavin/FMN/FAD (M00125)
- Tetrahydrofolate biosynthesis, GTP => THF (M00126)
- C10-C20 isoprenoid biosynthesis, bacteria (M00364)
- Histidine biosynthesis, PRPP => histidine (M00026)
- Ornithine biosynthesis, glutamate => ornithine (M00028)
- Pyrimidine degradation, uracil => beta-alanine, thymine => 3-aminoisobutanoate (M00046)
- De novo purine biosynthesis, PRPP + glutamine => IMP (M00048)
- Adenine ribonucleotide biosynthesis, IMP => ADP,ATP (M00049)
- Guanine ribonucleotide biosynthesis, IMP => GDP,GTP (M00050)
- Pyrimidine ribonucleotide biosynthesis, UMP => UDP/UTP,CDP/CTP (M00052)
- Deoxyribonucleotide biosynthesis, ADP/GDP/CDP/UDP => dATP/dGTP/dCTP/dUTP (M00053)
- C1-unit interconversion, prokaryotes (M00140)
- Formaldehyde assimilation, ribulose monophosphate pathway (M00345)
- Citrate cycle, first carbon oxidation, oxaloacetate => 2-oxoglutarate (M00010)
- Citrate cycle, second carbon oxidation, 2-oxoglutarate => oxaloacetate (M00011)
- Glycolysis, core module involving three-carbon compounds (M00002)
- Pentose phosphate pathway (Pentose phosphate cycle) (M00004)
- PRPP biosynthesis, ribose-5P => PRPP (M00005)
- Pentose phosphate pathway, oxidative phase, glucose-6P => ribulose-5P (M00006)
- Glycolysis (Embden-Meyerhof pathway), glucose => pyruvate (M00001)
- NAD biosynthesis, aspartate => quinolinate => NAD (M00115)
- Pantothenate biosynthesis, valine/L-aspartate => pantothenate (M00119)
- Pentose phosphate pathway, non-oxidative phase, fructose-6P => ribose-5P (M00007)
- Citrate cycle (TCA cycle, Krebs cycle) (M00009)
- Proline biosynthesis, glutamate => proline (M00015)
- Methionine biosynthesis, aspartate => homoserine => methionine (M00017)
- Threonine biosynthesis, aspartate => homoserine => threonine (M00018)
- Coenzyme A biosynthesis, pantothenate => CoA (M00120)
- C5 isoprenoid biosynthesis, non-mevalonate pathway (M00096)
- Cytochrome bc1 complex respiratory unit (M00151)
- Cytochrome c oxidase, prokaryotes (M00155)
- UDP-Glc biosynthesis, Glc => UDP-Glc (M00549)
- Glycine cleavage system (M00621)
- Galactose degradation, Leloir pathway, galactose => alpha-D-glucose-1P (M00632)
- Cytochrome aa3-600 menaquinol oxidase (M00416)
- UDP-Gal biosynthesis, Gal => UDP-Gal (M00554)
- Isoleucine biosynthesis, threonine => 2-oxobutanoate => isoleucine (M00570)
- F-type ATPase, prokaryotes and chloroplasts (M00157)
- Phosphate acetyltransferase-acetate kinase pathway, acetyl-CoA => acetate (M00579)
- Pentose phosphate pathway, archaea, fructose-6P => ribose-5P (M00580)
- Leucine biosynthesis, 2-oxoisovalerate => 2-oxoisocaproate (M00432)
- Fatty acid biosynthesis, initiation (M00082)
- Fatty acid biosynthesis, elongation (M00083)
- Pyruvate oxidation, pyruvate => acetyl-CoA (M00307)
- Phosphatidylethanolamine (PE) biosynthesis, PA => PS => PE (M00093)
- Nitrogen fixation, nitrogen => ammonia (M00175)
- Arginine biosynthesis, ornithine => arginine (M00844)
- Heme biosynthesis, archaea, siroheme => heme (M00847)
- dTDP-L-Rha biosynthesis, Glc-1P => dTDP-L-Rha (M00793)
- Glycogen biosynthesis, glucose-1P => glycogen/starch (M00854)
- Lipoic acid biosynthesis, plants and bacteria, octanoyl-ACP => dihydrolipoyl-E2/H (M00881)
- Molybdenum cofactor biosynthesis, GTP => molybdenum cofactor (M00880)
- Pyrimidine deoxyribonucleotide biosynthesis, UDP => dTTP (M00938)
- Heme biosynthesis, bacteria, glutamyl-tRNA => coproporphyrin III => heme (M00926)
- UDP-GlcNAc biosynthesis, prokaryotes, Fru-6P => UDP-GlcNAc (M00909)
- Pyridoxal phosphate biosynthesis, R5P + glyceraldehyde-3P + glutamine => pyridoxal-P (M00916)
- Thiamine salvage pathway, HMP/HET => TMP (M00899)
- UDP-MurNAc biosynthesis, Fru-6P => UDP-MurNAc (M00995)
- GDP-L-Fuc biosynthesis, GDP-Man => GDP-L-Fuc (M01016)
- PreQ1 biosynthesis, GTP => 7-Aminomethyl-7-deazaguanine (M00988)

Related pathways
- Glycolysis / Gluconeogenesis; Citrate cycle (TCA cycle); Pentose phosphate pathway; Pentose and glucuronate interconversions; Fructose and mannose metabolism; Galactose metabolism; Ascorbate and aldarate metabolism; Fatty acid biosynthesis; Fatty acid degradation; Ubiquinone and other terpenoid-quinone biosynthesis; Oxidative phosphorylation; Arginine biosynthesis; Purine metabolism; Pyrimidine metabolism; Alanine, aspartate and glutamate metabolism; Glycine, serine and threonine metabolism; Monobactam biosynthesis; Cysteine and methionine metabolism; Valine, leucine and isoleucine degradation; Valine, leucine and isoleucine biosynthesis; Lysine biosynthesis; Lysine degradation; Arginine and proline metabolism; Carbapenem biosynthesis; Histidine metabolism; Tyrosine metabolism; Phenylalanine metabolism; Benzoate degradation; Tryptophan metabolism; Phenylalanine, tyrosine and tryptophan biosynthesis; Novobiocin biosynthesis; beta-Alanine metabolism; Taurine and hypotaurine metabolism; Selenocompound metabolism; Cyanoamino acid metabolism; D-Amino acid metabolism; Glutathione metabolism; Starch and sucrose metabolism; Other glycan degradation; Other types of O-glycan biosynthesis; Mannose type O-glycan biosynthesis; Amino sugar and nucleotide sugar metabolism; Streptomycin biosynthesis; Polyketide sugar unit biosynthesis; Acarbose and validamycin biosynthesis; O-Antigen nucleotide sugar biosynthesis; O-Antigen repeat unit biosynthesis; Exopolysaccharide biosynthesis; Peptidoglycan biosynthesis; Teichoic acid biosynthesis; Glycerolipid metabolism; Inositol phosphate metabolism; Glycerophospholipid metabolism; Sphingolipid metabolism; Pyruvate metabolism; Chloroalkane and chloroalkene degradation; Naphthalene degradation; Aminobenzoate degradation; Glyoxylate and dicarboxylate metabolism; Nitrotoluene degradation; Propanoate metabolism; Styrene degradation; Butanoate metabolism; C5-Branched dibasic acid metabolism; One carbon pool by folate; Methane metabolism; Carbon fixation by Calvin cycle; Other carbon fixation pathways; Thiamine metabolism; Riboflavin metabolism; Vitamin B6 metabolism; Nicotinate and nicotinamide metabolism; Pantothenate and CoA biosynthesis; Biotin metabolism; Lipoic acid metabolism; Folate biosynthesis; Porphyrin metabolism; Terpenoid backbone biosynthesis; Nitrogen metabolism; Sulfur metabolism; Degradation of flavonoids; Biosynthesis of various antibiotics; Biosynthesis of various plant secondary metabolites
